One subsystem of L_lactis_NZ9000 (DriesClose/Validation-PaRMMoSaHN), a genome-scale metabolic model of an organism or community that the file does not name: 16 reactions and 6 genes.

1. glycosyl hydrolase family 35 protein, EC 3.2.1.23
   H2O + Lactose-6-phosphate => Phosphate + LACT  (cytosol)
   Genes: KDHFCO_01005 or KDHFCO_02295 or KDHFCO_03965 or KDHFCO_05495 or KDHFCO_07585 or KDHFCO_09030

2. Lactose galactohydrolase, EC 3.2.1.23
   H2O + LACT => D-Glucose + Galactose  (cytosol)
   Genes: KDHFCO_01005 or KDHFCO_02295 or KDHFCO_03965 or KDHFCO_05495 or KDHFCO_07585 or KDHFCO_09030

3. Lactose galactohydrolase, EC 3.2.1.23
   H2O + LACT => Galactose + ALPHA-D-GLUCOSE  (cytosol)
   Genes: KDHFCO_01005 or KDHFCO_02295 or KDHFCO_03965 or KDHFCO_05495 or KDHFCO_07585 or KDHFCO_09030

4. Lactose galactohydrolase, EC 3.2.1.23
   H2O + LACT => beta D-Galactose + ALPHA-D-GLUCOSE  (cytosol)
   Genes: KDHFCO_01005 or KDHFCO_02295 or KDHFCO_03965 or KDHFCO_05495 or KDHFCO_07585 or KDHFCO_09030

5. Lactase, EC 3.2.1.23
   H2O + LACT => beta-D-Glucose + beta D-Galactose  (cytosol)
   Genes: KDHFCO_01005 or KDHFCO_02295 or KDHFCO_03965 or KDHFCO_05495 or KDHFCO_07585 or KDHFCO_09030

6. beta-D-Galactosyl-1,4-beta-D-glucosylceramide galactohydrolase, EC 3.2.1.23
   H2O + LacCer => beta D-Galactose + Glucocerebroside  (cytosol)
   Genes: KDHFCO_01005 or KDHFCO_02295 or KDHFCO_03965 or KDHFCO_05495 or KDHFCO_07585 or KDHFCO_09030

7. 3-Ketolactose galactohydrolase, EC 3.2.1.23
   H2O + 3-Ketolactose => beta-D-Glucose + 3-Keto-beta-D-galactose  (cytosol)
   Genes: KDHFCO_01005 or KDHFCO_02295 or KDHFCO_03965 or KDHFCO_05495 or KDHFCO_07585 or KDHFCO_09030

8. Gal-beta1->3GalNAc-beta1->4Gal-beta1->4Glc-beta1->1'Cer galactohydrolase, EC 3.2.1.23
   H2O + GA1 => Galactose + GA2  (cytosol)
   Genes: KDHFCO_01005 or KDHFCO_02295 or KDHFCO_03965 or KDHFCO_05495 or KDHFCO_07585 or KDHFCO_09030

9. glycosyl hydrolase family 35 protein, EC 3.2.1.23
   H2O + GM1 <=> Galactose + GM2  (cytosol)
   Genes: KDHFCO_01005 or KDHFCO_02295 or KDHFCO_03965 or KDHFCO_05495 or KDHFCO_07585 or KDHFCO_09030

10. beta-D-Galactosyl-1,4-beta-D-glucosylceramide galactohydrolase, EC 3.2.1.23
   H2O + LacCer => Galactose + Glucocerebroside  (cytosol)
   Genes: KDHFCO_01005 or KDHFCO_02295 or KDHFCO_03965 or KDHFCO_05495 or KDHFCO_07585 or KDHFCO_09030

11. D-Galactosyl-N-acetyl-D-galactosaminyl-(N-acetylneuraminyl)-D- galactosyl-D-glucosylceramide galactohydrolase, EC 3.2.1.23
   H2O + GM1 => Galactose + GM2  (cytosol)
   Genes: KDHFCO_01005 or KDHFCO_02295 or KDHFCO_03965 or KDHFCO_05495 or KDHFCO_07585 or KDHFCO_09030

12. R06099, EC 3.2.1.23
   H2O + LacCer => Glucocerebroside + alpha-D-Galactose  (cytosol)
   Genes: KDHFCO_01005 or KDHFCO_02295 or KDHFCO_03965 or KDHFCO_05495 or KDHFCO_07585 or KDHFCO_09030

13. D-Galactosyl-N-acetyl-D-galactosaminyl-(N-acetylneuraminyl)-D- galactosyl-D-glucosylceramide galactohydrolase, EC 3.2.1.23
   H2O + GM1 => beta D-Galactose + GM2  (cytosol)
   Genes: KDHFCO_01005 or KDHFCO_02295 or KDHFCO_03965 or KDHFCO_05495 or KDHFCO_07585 or KDHFCO_09030

14. D-Galactosyl-N-acetyl-D-galactosaminyl-(N-acetylneuraminyl)-D- galactosyl-D-glucosylceramide galactohydrolase, EC 3.2.1.23
   H2O + GM1 => GM2 + alpha-D-Galactose  (cytosol)
   Genes: KDHFCO_01005 or KDHFCO_02295 or KDHFCO_03965 or KDHFCO_05495 or KDHFCO_07585 or KDHFCO_09030

15. Gal-beta1->3GalNAc-beta1->4Gal-beta1->4Glc-beta1->1'Cer galactohydrolase, EC 3.2.1.23
   H2O + GA1 => beta D-Galactose + GA2  (cytosol)
   Genes: KDHFCO_01005 or KDHFCO_02295 or KDHFCO_03965 or KDHFCO_05495 or KDHFCO_07585 or KDHFCO_09030

16. Gal-beta1->3GalNAc-beta1->4Gal-beta1->4Glc-beta1->1'Cer galactohydrolase, EC 3.2.1.23
   H2O + GA1 => GA2 + alpha-D-Galactose  (cytosol)
   Genes: KDHFCO_01005 or KDHFCO_02295 or KDHFCO_03965 or KDHFCO_05495 or KDHFCO_07585 or KDHFCO_09030

Genes: KDHFCO_01005, KDHFCO_02295, KDHFCO_03965, KDHFCO_05495, KDHFCO_07585, KDHFCO_09030

Subsystem: xyloglucan degradation II (exoglucanase)